Gut microbiome atlas model msp_1979: Galactose metabolism
Organism: Lachnospiraceae bacterium UBA3273 (metagenomic species pangenome msp_1979)
14 reactions.
The model file names no subsystems; reactions are grouped by the subsystem or pathway that their identifiers have in BiGG, VMH, KEGG or MetaCyc, so a group may be only a fragment of its pathway.

reaction | equation | compartment | EC | gene rule | PMID
UDPglucose 4-epimerase | UDP-glucose <=> UDP-galactose | cytosol | 5.1.3.2 | - | -
UDP-D-galactopyranose furanomutase | UDP-galactose <=> UDP-D-galacto-1,4-furanose | cytosol | 5.4.99.9 | - | -
UDPglucose:alpha-D-galactose-1-phosphate uridylyltransferase | UDP-glucose + D-Galactose 1-phosphate <=> UDP-galactose + Glucose-1-phosphate | cytosol | 2.7.7.12 | - | -
alpha-D-Glucoside glucohydrolase | H2O + Sucrose => D-Glucose + D-Fructose | cytosol | 3.2.1.20, 3.2.1.26, 3.2.1.48 | - | -
ATP:D-galactose 1-phosphotransferase | ATP + Galactose => ADP + D-Galactose 1-phosphate | cytosol | 2.7.1.6 | - | -
Raffinose fructohydrolase | H2O + Melitose => D-Fructose + Melibiose | cytosol | 3.2.1.26 | - | -
ATP:D-tagatose-6-phosphate 1-phosphotransferase | ATP + D-Tagatose 6-phosphate => ADP + D-Tagatose 1,6-biphosphate | cytosol | 2.7.1.11, 2.7.1.144, 2.7.1.145, 2.7.1.56 | - | -
ITP:D-Tagatose 6-phosphate 1-phosphotransferase | ITP + D-Tagatose 6-phosphate <=> IDP + D-Tagatose 1,6-biphosphate | cytosol | 2.7.1.11 | - | -
CTP:D-Tagatose 6-phosphate 1-phosphotransferase | CTP + D-Tagatose 6-phosphate => CDP + D-Tagatose 1,6-biphosphate | cytosol | 2.7.1.11 | - | -
UTP:D-Tagatose 6-phosphate 1-phosphotransferase | UTP + D-Tagatose 6-phosphate => UDP + D-Tagatose 1,6-biphosphate | cytosol | 2.7.1.11 | - | -
Stachyose fructohydrolase | H2O + Stachyose => D-Fructose + Manninotriose | cytosol | 3.2.1.26 | - | -
D-Galactose:NAD+ 1-oxidoreductase | NADH + H+ + Galactose <=> NAD + Dulcose | cytosol | 1.1.1.21 | - | -
D-Galactose:NADP+ 1-oxidoreductase | NADPH + H+ + Galactose <=> NADP + Dulcose | cytosol | 1.1.1.21 | - | -
Protein-N(pai)-phosphohistidine:N-Acetyl-D-galactosamine | H+ + N-Acetyl-D-chondrosamine + Protein N-pros-phosphohistidine => N-Acetyl-D-galactosamine 6-phosphate + Protein histidine | cytosol | 2.7.1.69 | - | -